Cardiolipin Biosynthesis CL(18:4(6Z,9Z,12Z,15Z)/22:5(4Z,7Z,10Z,13Z,16Z)/14:0/22:6(4Z,7Z,10Z,13Z,16Z,19Z)) (PW304178)

Organism: Mus musculus
Category: Metabolic
Propagated by homology from PW222146

Reactions among these elements
1. Dihydroxyacetone phosphate + NADH => Glycerol 3-phosphate + NAD; catalyst: Glycerol-3-phosphate dehydrogenase [NAD(+)], cytoplasmic (Gpd1)
2. Stearidonoyl-CoA + Glycerol 3-phosphate => Coenzyme A + LysoPA(18:4(6Z,9Z,12Z,15Z)/0:0); catalyst: Glycerol-3-phosphate acyltransferase (Gpam)
3. LysoPA(18:4(6Z,9Z,12Z,15Z)/0:0) + Osbondoyl-CoA => Coenzyme A + PA(18:4(6Z,9Z,12Z,15Z)/22:5(4Z,7Z,10Z,13Z,16Z)); catalyst: 1-Acyl-sn-glycerol-3-phosphate acyltransferase epsilon

Proteins
Glycerol-3-phosphate dehydrogenase [NAD(+)], cytoplasmic (Gpd1, P13707); Glycerol-3-phosphate dehydrogenase [NAD(+)], cytoplasmic (Gpd1, Q5DTS5); 1-Acyl-sn-glycerol-3-phosphate acyltransferase epsilon (Agpat5, Q9D1E8); 1-acyl-sn-glycerol-3-phosphate acyltransferase epsilon (Agpat5, Q8CGN6); Phosphatidate cytidylyltransferase 2 (Cds2, Q99L43); Phosphatidate cytidylyltransferase 2 (Cds2, Q6NSU1); CDP-diacylglycerol--glycerol-3-phosphate 3-phosphatidyltransferase, mitochondrial (Pgs1, Q8BHF7); CDP-diacylglycerol--glycerol-3-phosphate 3-phosphatidyltransferase, mitochondrial (Pgs1, Q8R4R7); Phosphatidylglycerophosphatase and protein-tyrosine phosphatase 1 (Ptpmt1, Q66GT5); Phosphatidylglycerophosphatase and protein-tyrosine phosphatase 1 (Ptpmt1, Q9D622); Glycerol-3-phosphate acyltransferase; Cardiolipin synthase

Genes in the diagram
Gpam, Crls1

Metabolites
Coenzyme A; Cytidine monophosphate; Cytidine triphosphate; Dihydroxyacetone phosphate; Glycerol 3-phosphate; Hydrogen Ion; LysoPA(18:4(6Z,9Z,12Z,15Z)/0:0); NAD; NADH; Osbondoyl-CoA; PA(18:4(6Z,9Z,12Z,15Z)/22:5(4Z,7Z,10Z,13Z,16Z)); PG(16:0/16:0); Phosphate; Pyrophosphate; Stearidonoyl-CoA; Water

Summary
Cardiolipin (CL) is an important component of the inner mitochondrial membrane where it constitutes about 20% of the total lipid composition. It is essential for the optimal function of numerous enzymes that are involved in mitochondrial energy metabolism (Wikipedia). Cardiolipin biosynthesis occurs mainly in the mitochondria, but there also exists an alternative synthesis route for CDP-diacylglycerol that takes place in the endoplasmic reticulum. This second route may supplement this pathway. All membrane-localized enzymes are coloured dark green in the image. First, dihydroxyacetone phosphate (or glycerone phosphate) from glycolysis is used by the cytosolic enzyme glycerol-3-phosphate dehydrogenase [NAD(+)] to synthesize sn-glycerol 3-phosphate. Second, the mitochondrial outer membrane enzyme glycerol-3-phosphate acyltransferase esterifies an acyl-group to the sn-1 position of sn-glycerol 3-phosphate to form 1-acyl-sn-glycerol 3-phosphate (lysophosphatidic acid or LPA). Third, the enzyme 1-acyl-sn-glycerol-3-phosphate acyltransferase converts LPA into phosphatidic acid (PA or 1,2-diacyl-sn-glycerol 3-phosphate) by esterifying an acyl-group to the sn-2 position of the glycerol backbone. PA is then transferred to the inner mitochondrial membrane to continue cardiolipin synthesis. Fourth, magnesium-dependent phosphatidate cytidylyltransferase catalyzes the conversion of PA into CDP-diacylglycerol. Fifth, CDP-diacylglycerol--glycerol-3-phosphate 3-phosphatidyltransferase synthesizes phosphatidylglycerophosphate (PGP). Sixth, phosphatidylglycerophosphatase and protein-tyrosine phosphatase dephosphorylates PGP to form phosphatidylglycerol (PG). Last, cardiolipin synthase catalyzes the synthesis of cardiolipin by transferring a phosphatidyl group from a second CDP-diacylglycerol to PG. It requires a divalent metal cation cofactor.